# Cardiolipin Biosynthesis CL(i-12:0/i-24:0/a-15:0/a-17:0) (SMP0054655, PW055563)

Organism: Homo sapiens
Category: Disease

## Description
Cardiolipin (CL) is an important component of the inner mitochondrial membrane where it constitutes about 20% of the total lipid composition. It is essential for the optimal function of numerous enzymes that are involved in mitochondrial energy metabolism. (Wikipedia) Cardiolipin biosynthesis occurs mainly in the mitochondria, but there also exists an alternative synthesis route for CDP-diacylglycerol that takes place in the endoplasmic reticulum. This second route may supplement this pathway. All membrane-localized enzymes are coloured dark green in the image. First, dihydroxyacetone phosphate (or glycerone phosphate) from glycolysis is used by the cytosolic enzyme glycerol-3-phosphate dehydrogenase [NAD(+)] to synthesize sn-glycerol 3-phosphate. Second, the mitochondrial outer membrane enzyme glycerol-3-phosphate acyltransferase esterifies an acyl-group to the sn-1 position of sn-glycerol 3-phosphate to form 1-acyl-sn-glycerol 3-phosphate (lysophosphatidic acid or LPA). Third, the enzyme 1-acyl-sn-glycerol-3-phosphate acyltransferase converts LPA into phosphatidic acid (PA or 1,2-diacyl-sn-glycerol 3-phosphate) by esterifying an acyl-group to the sn-2 position of the glycerol backbone. PA is then transferred to the inner mitochondrial membrane to continue cardiolipin synthesis. Fourth, magnesium-dependent phosphatidate cytidylyltransferase catalyzes the conversion of PA into CDP-diacylglycerol. Fifth, CDP-diacylglycerol--glycerol-3-phosphate 3-phosphatidyltransferase synthesizes phosphatidylglycerophosphate (PGP). Sixth, phosphatidylglycerophosphatase and protein-tyrosine phosphatase dephosphorylates PGP to form phosphatidylglycerol (PG). Last, cardiolipin synthase catalyzes the synthesis of cardiolipin by transferring a phosphatidyl group from a second CDP-diacylglycerol to PG. It requires a divalent metal cation cofactor. Newly synthesized cardiolipins undergo remodeling, a process carried out by the enzyme tafazzin. A mutated tafazzin gene disrupts this post-synthetic remodeling and causes Barth syndrome (BTHS), an X-linked human disease (PMID: 16973164). BTHS patients seem to lack acyl specificity and consequently, many potential cardiolipin species can exist (PMID: 16226238).

## Steps
1. NADH + Dihydroxyacetone phosphate + Hydrogen Ion => NAD + Glycerol 3-phosphate; catalyst: Glycerol-3-phosphate dehydrogenase [NAD(+)], cytoplasmic (GPD1)
2. Isododecanoyl-CoA + Glycerol 3-phosphate => Coenzyme A + LPA(i-12:0/0:0); catalyst: Glycerol-3-phosphate acyltransferase 1, mitochondrial (GPAM)
3. LPA(i-12:0/0:0) + Isotetracosanoyl-CoA => Coenzyme A + PA(i-12:0/i-24:0); catalyst: 1-acyl-sn-glycerol-3-phosphate acyltransferase epsilon (AGPAT5)
4. PA(i-12:0/i-24:0) + Cytidine triphosphate => CDP-DG(i-12:0/i-24:0) + Pyrophosphate; catalyst: Phosphatidate cytidylyltransferase 2 (CDS2); EC 2.7.7.41
5. CDP-DG(i-12:0/i-24:0) + Glycerol 3-phosphate => Cytidine monophosphate + PGP(i-12:0/i-24:0); catalyst: CDP-diacylglycerol--glycerol-3-phosphate 3-phosphatidyltransferase, mitochondrial (PGS1); EC 2.7.8.5
6. Water + PGP(i-12:0/i-24:0) => PG(i-12:0/i-24:0) + Phosphate; catalyst: Phosphatidylglycerophosphatase and protein-tyrosine phosphatase 1 (PTPMT1)
7. PG(i-12:0/i-24:0) + CDP-DG(a-15:0/a-17:0) => Cytidine monophosphate + CL(i-12:0/i-24:0/a-15:0/a-17:0); catalyst: Cardiolipin synthase (CRLS1)

## Linked pathways
Glycolysis via Dihydroxyacetone phosphate

## Proteins
Phosphatidate cytidylyltransferase 2 (CDS2, O95674); Cardiolipin synthase (CRLS1, Q9UJA2); CDP-diacylglycerol--glycerol-3-phosphate 3-phosphatidyltransferase, mitochondrial (PGS1, Q32NB8); Glycerol-3-phosphate acyltransferase 1, mitochondrial (GPAM, Q9HCL2); Glycerol-3-phosphate dehydrogenase [NAD(+)], cytoplasmic (GPD1, P21695); Phosphatidylglycerophosphatase and protein-tyrosine phosphatase 1 (PTPMT1, Q8WUK0); 1-acyl-sn-glycerol-3-phosphate acyltransferase epsilon (AGPAT5, Q9NUQ2)

## Metabolites
CDP-DG(a-15:0/a-17:0); CDP-DG(i-12:0/i-24:0); CL(i-12:0/i-24:0/a-15:0/a-17:0); Coenzyme A; Cytidine monophosphate; Cytidine triphosphate; Dihydroxyacetone phosphate; Glycerol 3-phosphate; Hydrogen Ion; Isododecanoyl-CoA; Isotetracosanoyl-CoA; LPA(i-12:0/0:0); NAD; NADH; PA(i-12:0/i-24:0); PG(i-12:0/i-24:0); PGP(i-12:0/i-24:0); Phosphate; Pyrophosphate; Water

## References
PMID 16678169, PMID 21173190, PMID 22409430, PMID 18238778, PMID 16460752, PMID 24549054, PMID 7772607, PMID 14702039, PMID 17974005